Valine, leucine and isoleucine degradation - Yersinia pseudotuberculosis PA3606
KEGG pathway ypf00280
Organism: Yersinia pseudotuberculosis PA3606 (Prokaryotes > Bacteria > Enterobacteria > Yersinia)
The steps and any description are KEGG's general ones. This genome's genes are matched to them by orthology.
Class: Metabolism > Amino acid metabolism

Reactions
* L-Leucine <=> 4-Methyl-2-oxopentanoate. L-Leucine + 2-Oxoglutarate <=> 4-Methyl-2-oxopentanoate + L-Glutamate (R01090, EC 2.6.1.42). Catalysed by branched-chain amino acid aminotransferase: ilvE (BZ19_3604).
* Enzyme N6-(dihydrolipoyl)lysine => Enzyme N6-(lipoyl)lysine. Enzyme N6-(dihydrolipoyl)lysine + NAD+ <=> Enzyme N6-(lipoyl)lysine + NADH + H+ (R07618, EC 1.8.1.4). Catalysed by dihydrolipoyl dehydrogenase: BZ19_3579, lpdA (BZ19_65).
* 2-Methylbut-2-enoyl-CoA => (2S,3S)-3-Hydroxy-2-methylbutanoyl-CoA. (2S,3S)-3-Hydroxy-2-methylbutanoyl-CoA <=> 2-Methylbut-2-enoyl-CoA + H2O (R04204, EC 4.2.1.17). Catalysed by 3-hydroxyacyl-CoA dehydrogenase / enoyl-CoA hydratase / 3-hydroxybutyryl-CoA epimerase: fadJ (BZ19_1996); 3-hydroxyacyl-CoA dehydrogenase / enoyl-CoA hydratase / 3-hydroxybutyryl-CoA epimerase / enoyl-CoA isomerase: fadB (BZ19_3727).
* (2S,3S)-3-Hydroxy-2-methylbutanoyl-CoA <=> 2-Methylacetoacetyl-CoA. (2S,3S)-3-Hydroxy-2-methylbutanoyl-CoA + NAD+ <=> 2-Methylacetoacetyl-CoA + NADH + H+ (R04203, EC 1.1.1.35). Catalysed by 3-hydroxyacyl-CoA dehydrogenase / enoyl-CoA hydratase / 3-hydroxybutyryl-CoA epimerase: fadJ; 3-hydroxyacyl-CoA dehydrogenase / enoyl-CoA hydratase / 3-hydroxybutyryl-CoA epimerase / enoyl-CoA isomerase: fadB.
* 2-Methylacetoacetyl-CoA => Propanoyl-CoA + Acetyl-CoA. Propanoyl-CoA + Acetyl-CoA <=> CoA + 2-Methylacetoacetyl-CoA (R00927, EC 2.3.1.16). Catalysed by acetyl-CoA acyltransferase: fadA (BZ19_3726), fadI (BZ19_1997).
* Acetyl-CoA <=> Acetoacetyl-CoA. 2 Acetyl-CoA <=> CoA + Acetoacetyl-CoA (R00238, EC 2.3.1.16). Catalysed by acetyl-CoA acyltransferase: fadA, fadI.
* Acetyl-CoA + Acetoacetyl-CoA => (S)-3-Hydroxy-3-methylglutaryl-CoA. (S)-3-Hydroxy-3-methylglutaryl-CoA + CoA <=> Acetyl-CoA + H2O + Acetoacetyl-CoA (R01978, EC 2.3.3.10). Catalysed by hydroxymethylglutaryl-CoA synthase: BZ19_911.
* 2-Methylprop-2-enoyl-CoA => (S)-3-Hydroxyisobutyryl-CoA. 2-Methylprop-2-enoyl-CoA + H2O <=> (S)-3-Hydroxyisobutyryl-CoA (R04224, EC 4.2.1.17). Catalysed by 3-hydroxyacyl-CoA dehydrogenase / enoyl-CoA hydratase / 3-hydroxybutyryl-CoA epimerase: fadJ; 3-hydroxyacyl-CoA dehydrogenase / enoyl-CoA hydratase / 3-hydroxybutyryl-CoA epimerase / enoyl-CoA isomerase: fadB.
* 3-Methylcrotonyl-CoA <=> 3-Hydroxyisovaleryl-CoA. 3-Hydroxyisovaleryl-CoA <=> 3-Methylcrotonyl-CoA + H2O (R04137, EC 4.2.1.17). Catalysed by 3-hydroxyacyl-CoA dehydrogenase / enoyl-CoA hydratase / 3-hydroxybutyryl-CoA epimerase: fadJ; 3-hydroxyacyl-CoA dehydrogenase / enoyl-CoA hydratase / 3-hydroxybutyryl-CoA epimerase / enoyl-CoA isomerase: fadB.
* L-Valine <=> 3-Methyl-2-oxobutanoic acid. L-Valine + 2-Oxoglutarate <=> 3-Methyl-2-oxobutanoic acid + L-Glutamate (R01214, EC 2.6.1.42). Catalysed by branched-chain amino acid aminotransferase: ilvE.
* 2-Methyl-3-oxopropanoate => Propanoyl-CoA. 2-Methyl-3-oxopropanoate + CoA + NAD+ <=> Propanoyl-CoA + CO2 + NADH + H+ (R00922, EC 1.2.1.27). Catalysed by malonate-semialdehyde dehydrogenase (acetylating) / methylmalonate-semialdehyde dehydrogenase: mmsA (BZ19_429).
* L-Isoleucine <=> (S)-3-Methyl-2-oxopentanoic acid. L-Isoleucine + 2-Oxoglutarate <=> (S)-3-Methyl-2-oxopentanoic acid + L-Glutamate (R02199, EC 2.6.1.42). Catalysed by branched-chain amino acid aminotransferase: ilvE.
